Pyrimidine catabolism in Helicobacter pylori HP260Bi
Subsystem of AGORA2 Helicobacter pylori HP260Bi, a genome-scale metabolic model of Helicobacter pylori HP260Bi, version 2.01. It holds 7 reactions and 5 genes.
Reactions are grouped by the subsystem they have in other AGORA2 strains.

reaction | equation | compartment | EC | gene rule | PMID
2DOHMC5DPT: ATP:2-deoxy-5-hydroxymethylcytidine-5-diphosphate phosphotransferase | 2-Deoxy-5-hydroxymethylcytidine-5-diphosphate + ATP ⇌ 2-Deoxy-5-hydroxymethylcytidine-5-triphosphate + ADP | cytoplasm | - | WP_000813752.1 | -
CYTD: Cytidine Deaminase | Cytidine + H2O + H+ → Ammonium + Uridine | cytoplasm | 3.5.4.5 | HMPREF1452_RS05240 | -
DCYTD: Deoxycytidine Deaminase | Deoxycytidine + H2O + H+ → Deoxyuridine + Ammonium | cytoplasm | 3.5.4.5 | HMPREF1452_RS05240 | -
DUTPDP: DUTP Diphosphatase | dUTP + H2O → dUMP + H+ + Diphosphate | cytoplasm | 3.6.1.-, 3.6.1.23, 3.6.1.9 | HMPREF1452_RS09520 | -
NTD1: 5-Nucleotidase (dUMP) | dUMP + H2O → Deoxyuridine + phosphate | cytoplasm | 3.1.3.5, 3.1.3.89 | HMPREF1452_RS08460 | -
r0236: 5, 6-Dihydrouracil:NAD+ Oxidoreductase | 5,6-dihydrouracil + NAD+ → H+ + NADH + uracil | cytoplasm | 1.3.1.1 | WP_001953727.1 | -
r0330: 5, 6-Dihydrothymine:NAD+ Oxidoreductase | H+ + NADH + Thymine → 5,6-dihydrothymine + NAD+ | cytoplasm | 1.3.1.1 | WP_001953727.1 | -